O-Antigen repeat unit biosynthesis - Helicobacter pylori SNT49
KEGG pathway hen00542
Organism: Helicobacter pylori SNT49 (Prokaryotes > Bacteria > Campylobacterota > Helicobacter)
The steps and any description are KEGG's general ones. This genome's genes are matched to them by orthology.
Class: Metabolism > Glycan biosynthesis and metabolism

[Genes]
HPSNT_07930: Undecaprenyl-phosphate N-acetylglucosaminyl 1-phosphate transferase (UDP-GlcNAc:undecaprenyl-P GlcNAc 1-P transferase) [K02851; EC 2.7.8.33, 2.7.8.35]
